Organism: Saccharomyces cerevisiae
Category: Metabolite Pathway / Metabolic

## Description
The biosynthesis of cardiolipin (CL) begins in the endoplasmic reticulum. Glycerone phosphate interacts with an NADPH resulting in the release of NADP and glycerol 3-phosphate. Glycerol 3-phosphate reacts with glycerol-3-phosphate O-acyltransferase resulting in the release of 1-acyl-sn-glycerol 3-phosphate (lysophosphatidic acid or LysoPA). The resulting compound reacts with an acyl-CoA via lysophosphatidate acyltransferase, resulting in the release of a phosphatidic acid (PA or 1,2-diacyl-sn-glycerol 3-phosphate). Phosphatidic acid is transported to the mitochondrial outer membrane. Once in, it gets transported into the mitochondrial inner membrane. The phosphatidic acid reacts with cytidine triphosphate through a phosphatidate cytidyltransferase resulting in the release of a CDP-diacylglycerol (CDP-DG). The resulting compound reacts with a glycerol 3-phosphate through a CDP-diacylglycerol-glycerol-3-phosphate 3-phosphatidyltransferase resulting in the release of cytidine monophosphate and phosphatidylglycerophosphate (PGP). PGP reacts with phosphatidylglycerophosphatase GEP4 resulting in the release of phosphatidylglycerol (PG). PG reacts with a CDP-DG through a cardiolipin synthase resulting in the release of CL and cytidine monophosphate. Cardiolipin remodelling begins with the removal of an acyl chain to form 1-monolysocardiolipin (1-MLCL) via the lipase Cld1p. This is followed by the enzyme Taz1p transferring an acyl chain from a phospholipid (e.g. phosphatidylcholine) to reform cardiolipin.

## Reactions and transport
1. Hydrogen Ion + Glycerone phosphate + NADPH => NADP + Glycerol 3-phosphate
2. (2E)-Hexadecenoyl-CoA + Glycerol 3-phosphate => Coenzyme A + 1-palmitoylglycerol 3-phosphate; catalysed by Glycerol-3-phosphate O-acyltransferase (GPT2, SCT1)
3. Palmityl-CoA + 1-palmitoylglycerol 3-phosphate => Coenzyme A + PA(14:1(9Z)/15:1(11Z)); catalysed by oleoyl-CoA: lysophosphatidate acyltransferase (LOA1, ALE1, TGL4, SLC1, TGL5)
4. Transport: PA(14:1(9Z)/15:1(11Z)) [Mitochondrial Outer Membrane] => PA(14:1(9Z)/15:1(11Z)) [Inner Membrane]; transporter: Ups1/Mdm35p heterodimer (UPS1, MDM35)
5. Transport: PA(14:1(9Z)/15:1(11Z)) [Endoplasmic Reticulum] => PA(14:1(9Z)/15:1(11Z)) [Mitochondrial Outer Membrane]; transporter: ERMES COMPLEX (MMM1, MDM12, MDM10, MDM34)
6. Cytidine triphosphate + Hydrogen Ion + PA(14:1(9Z)/15:1(11Z)) => Pyrophosphate + CDP-DG(14:1(9Z)/15:1(11Z)); catalysed by Phosphatidate cytidylyltransferase (CDS1, TAM41); EC 2.7.7.41
7. Glycerol 3-phosphate + CDP-DG(14:1(9Z)/15:1(11Z)) => Cytidine monophosphate + PGP(16:0/16:0) + Hydrogen Ion; catalysed by CDP-diacylglycerol--glycerol-3-phosphate 3-phosphatidyltransferase (PGS1); EC 2.7.8.5
8. Water + PGP(16:0/16:0) => PG(16:0/16:0) + Phosphate; catalysed by Phosphatidylglycerophosphatase GEP4, mitochondrial (GEP4); EC 3.1.3.27
9. PG(16:0/16:0) + CDP-DG(15:1(11Z)/24:0) => Cytidine monophosphate + CL(14:1(9Z)/15:1(11Z)/15:1(11Z)/24:0) + Hydrogen Ion; catalysed by Cardiolipin synthase (CMP-forming) (CRD1); EC 2.7.8.41
10. CL(14:1(9Z)/15:1(11Z)/15:1(11Z)/24:0) => CL(14:1(9Z)/15:1(11Z)/15:1(11Z)/24:0) (the change is not specified)
11. CL(14:1(9Z)/15:1(11Z)/15:1(11Z)/24:0) => 1-MLCL(0:0/16:0/16:0/16:0); catalysed by lipase Cldp1 (CENPK1137D_3078)
12. 1-MLCL(0:0/16:0/16:0/16:0) => 2-MLCL(16:0/16:0/16:0/0:0)
13. 2-MLCL(16:0/16:0/16:0/0:0) => 2-MLCL(16:0/16:0/16:0/0:0) (the change is not specified)
14. 2-MLCL(16:0/16:0/16:0/0:0) => CL(14:1(9Z)/15:1(11Z)/15:1(11Z)/24:0); catalysed by transacylase Taz1p (CENPK1137D_1833)

## Proteins
Glycerol-3-phosphate O-acyltransferase 2 (GPT2, P36148); Glycerol-3-phosphate O-acyltransferase 1 (SCT1, P32784); acyl-CoA:lyso-phospholipid acyltransferase (ALE1, Q08548); Probable 1-acyl-sn-glycerol-3-phosphate acyltransferase (SLC1, P33333); Lipase 4 (TGL4, P36165); Lysophosphatidic acid:oleoyl-CoA acyltransferase 1 (LOA1, Q06508); Lipase 5 (TGL5, Q12043); CDP-diacylglycerol--glycerol-3-phosphate 3-phosphatidyltransferase (PGS1, P25578); Phosphatidate cytidylyltransferase, mitochondrial (TAM41, P53230); Phosphatidylglycerophosphatase GEP4, mitochondrial (GEP4, P38812); Protein UPS1, mitochondrial (UPS1, Q05776); Mitochondrial distribution and morphology protein 34 (MDM34, P53083); Phosphatidate cytidylyltransferase (CDS1, P38221); Mitochondrial distribution and morphology protein 35 (MDM35, O60200); Maintenance of mitochondrial morphology protein 1 (MMM1, P41800); Mitochondrial distribution and morphology protein 10 (MDM10, P18409); Mitochondrial distribution and morphology protein 12 (MDM12, Q92328); Cardiolipin synthase (CMP-forming) (CRD1, Q07560); lipase Cldp1 (CENPK1137D_3078, N1P9W4); transacylase Taz1p (CENPK1137D_1833, N1NWI7)

## Metabolites
(2E)-Hexadecenoyl-CoA; 1-MLCL(0:0/16:0/16:0/16:0); 1-palmitoylglycerol 3-phosphate; 2-MLCL(16:0/16:0/16:0/0:0); CDP-DG(14:1(9Z)/15:1(11Z)); CDP-DG(15:1(11Z)/24:0); CL(14:1(9Z)/15:1(11Z)/15:1(11Z)/24:0); Coenzyme A; Cytidine monophosphate; Cytidine triphosphate; Glycerol 3-phosphate; Glycerone phosphate; Hydrogen Ion; NADP; NADPH; PA(14:1(9Z)/15:1(11Z)); PG(16:0/16:0); PGP(16:0/16:0); Palmityl-CoA; Phosphate; Pyrophosphate; Water

## References
PMID 8196651, PMID 7961476, PMID 15210723, PMID 7476212, PMID 8789261, PMID 9169874, PMID 11544256, PMID 8196765, PMID 24374639, PMID 7608137, PMID 1332308, PMID 8972579, PMID 8203164

Pathway: Cardiolipin Biosynthesis CL(14:1(9Z)/15:1(11Z)/15:1(11Z)/24:0) (SMP0009967, PW010825)